# Cardiolipin Biosynthesis CL(i-12:0/i-12:0/a-15:0/18:2(9Z,11Z)) (SMP0051098, PW052006)

Organism: Homo sapiens
Category: Disease

## Summary
Cardiolipin (CL) is an important component of the inner mitochondrial membrane where it constitutes about 20% of the total lipid composition. It is essential for the optimal function of numerous enzymes that are involved in mitochondrial energy metabolism. (Wikipedia) Cardiolipin biosynthesis occurs mainly in the mitochondria, but there also exists an alternative synthesis route for CDP-diacylglycerol that takes place in the endoplasmic reticulum. This second route may supplement this pathway. All membrane-localized enzymes are coloured dark green in the image. First, dihydroxyacetone phosphate (or glycerone phosphate) from glycolysis is used by the cytosolic enzyme glycerol-3-phosphate dehydrogenase [NAD(+)] to synthesize sn-glycerol 3-phosphate. Second, the mitochondrial outer membrane enzyme glycerol-3-phosphate acyltransferase esterifies an acyl-group to the sn-1 position of sn-glycerol 3-phosphate to form 1-acyl-sn-glycerol 3-phosphate (lysophosphatidic acid or LPA). Third, the enzyme 1-acyl-sn-glycerol-3-phosphate acyltransferase converts LPA into phosphatidic acid (PA or 1,2-diacyl-sn-glycerol 3-phosphate) by esterifying an acyl-group to the sn-2 position of the glycerol backbone. PA is then transferred to the inner mitochondrial membrane to continue cardiolipin synthesis. Fourth, magnesium-dependent phosphatidate cytidylyltransferase catalyzes the conversion of PA into CDP-diacylglycerol. Fifth, CDP-diacylglycerol--glycerol-3-phosphate 3-phosphatidyltransferase synthesizes phosphatidylglycerophosphate (PGP). Sixth, phosphatidylglycerophosphatase and protein-tyrosine phosphatase dephosphorylates PGP to form phosphatidylglycerol (PG). Last, cardiolipin synthase catalyzes the synthesis of cardiolipin by transferring a phosphatidyl group from a second CDP-diacylglycerol to PG. It requires a divalent metal cation cofactor. Newly synthesized cardiolipins undergo remodeling, a process carried out by the enzyme tafazzin. A mutated tafazzin gene disrupts this post-synthetic remodeling and causes Barth syndrome (BTHS), an X-linked human disease (PMID: 16973164). BTHS patients seem to lack acyl specificity and consequently, many potential cardiolipin species can exist (PMID: 16226238).

## Proteins
Phosphatidate cytidylyltransferase 2 (CDS2, O95674); Cardiolipin synthase (CRLS1, Q9UJA2); CDP-diacylglycerol--glycerol-3-phosphate 3-phosphatidyltransferase, mitochondrial (PGS1, Q32NB8); Glycerol-3-phosphate acyltransferase 1, mitochondrial (GPAM, Q9HCL2); Glycerol-3-phosphate dehydrogenase [NAD(+)], cytoplasmic (GPD1, P21695); Phosphatidylglycerophosphatase and protein-tyrosine phosphatase 1 (PTPMT1, Q8WUK0); 1-acyl-sn-glycerol-3-phosphate acyltransferase epsilon (AGPAT5, Q9NUQ2)

## Metabolites
CDP-DG(a-15:0/18:2(9Z,11Z)); CDP-DG(i-12:0/i-12:0); CL(i-12:0/i-12:0/a-15:0/18:2(9Z,11Z)); Coenzyme A; Cytidine monophosphate; Cytidine triphosphate; Dihydroxyacetone phosphate; Glycerol 3-phosphate; Hydrogen Ion; Isododecanoyl-CoA; LPA(i-12:0/0:0); NAD; NADH; PA(i-12:0/i-12:0); PG(i-12:0/i-12:0); PGP(i-12:0/i-12:0); Phosphate; Pyrophosphate; Water

## Reactions and transport
1. NADH + Dihydroxyacetone phosphate + Hydrogen Ion => NAD + Glycerol 3-phosphate; catalysed by Glycerol-3-phosphate dehydrogenase [NAD(+)], cytoplasmic (GPD1)
2. Isododecanoyl-CoA + Glycerol 3-phosphate => Coenzyme A + LPA(i-12:0/0:0); catalysed by Glycerol-3-phosphate acyltransferase 1, mitochondrial (GPAM)
3. LPA(i-12:0/0:0) + Isododecanoyl-CoA => Coenzyme A + PA(i-12:0/i-12:0); catalysed by 1-acyl-sn-glycerol-3-phosphate acyltransferase epsilon (AGPAT5)
4. PA(i-12:0/i-12:0) + Cytidine triphosphate => Pyrophosphate + CDP-DG(i-12:0/i-12:0); catalysed by Phosphatidate cytidylyltransferase 2 (CDS2); EC 2.7.7.41
5. CDP-DG(i-12:0/i-12:0) + Glycerol 3-phosphate => Cytidine monophosphate + PGP(i-12:0/i-12:0); catalysed by CDP-diacylglycerol--glycerol-3-phosphate 3-phosphatidyltransferase, mitochondrial (PGS1); EC 2.7.8.5
6. Water + PGP(i-12:0/i-12:0) => PG(i-12:0/i-12:0) + Phosphate; catalysed by Phosphatidylglycerophosphatase and protein-tyrosine phosphatase 1 (PTPMT1)
7. PG(i-12:0/i-12:0) + CDP-DG(a-15:0/18:2(9Z,11Z)) => Cytidine monophosphate + CL(i-12:0/i-12:0/a-15:0/18:2(9Z,11Z)); catalysed by Cardiolipin synthase (CRLS1)

## Linked pathways
Glycolysis via Dihydroxyacetone phosphate

## References
PMID 16678169, PMID 21173190, PMID 22409430, PMID 18238778, PMID 16460752, PMID 24549054, PMID 7772607, PMID 14702039, PMID 17974005